# Metabolic pathways - Oxyura jamaicensis (ruddy duck) (part 7 of 9)
KEGG pathway oja01100
Organism: Oxyura jamaicensis (ruddy duck) (Eukaryotes > Animals > Birds > Anseriformes)
Genes are placed on KEGG's reference pathway by orthology. The organism may not use every step.
Only part of this genome's gene assignments is listed here.

Further reactions
  Nicotinate D-ribonucleotide <=> Deamino-NAD+. Deamino-NAD+ + H2O <=> AMP + Nicotinate D-ribonucleotide (R03004, EC 3.6.1.22, 3.6.1.9). Catalysed by ectonucleotide pyrophosphatase/phosphodiesterase family member 1/3: ENPP1, ENPP3; NAD+ diphosphatase: NUDT12 (118156412), NUDT13 (118169010).
  Nicotinate D-ribonucleotide <=> Nicotinate D-ribonucleoside. Nicotinate D-ribonucleotide + H2O <=> Nicotinate D-ribonucleoside + Orthophosphate (R03346, EC 3.1.3.5). Catalysed by 5'-nucleotidase: 118168553; 5'-nucleotidase: NT5E.
  Nicotinate D-ribonucleotide <=> Nicotinate D-ribonucleoside. Nicotinate D-ribonucleotide + ADP <=> Nicotinate D-ribonucleoside + ATP (R03347, EC 2.7.1.173). Catalysed by nicotinamide/nicotinate riboside kinase: NMRK1 (118155671), 118171861, NMRK2 (118179200).
  NAD+ <=> NADP+. ATP + NAD+ <=> ADP + NADP+ (R00104, EC 2.7.1.23). Catalysed by NAD+ kinase: NADK2 (118155852), NADK (118177021).
  NAD+ <=> Nicotinamide. NAD+ + Histone N6-acetyl-L-lysine + H2O <=> Nicotinamide + Histone-L-lysine + O-Acetyl-ADP-ribose + H+ (R10633, EC 2.3.1.286). Catalysed by NAD-dependent protein deacetylase sirtuin 3: SIRT3 (118168475); NAD-dependent protein deacetylase sirtuin 5: SIRT5 (118161538).
  NAD+ <=> Nicotinamide. NAD+ + Protein N6-acetyl-L-lysine + H2O <=> Nicotinamide + Protein lysine + O-Acetyl-ADP-ribose + H+ (R10634, EC 2.3.1.286). Catalysed by NAD-dependent protein deacetylase sirtuin 3: SIRT3; NAD-dependent protein deacetylase sirtuin 5: SIRT5.
  NAD+ <=> NADP+. NADPH + NAD+ + H+ <=> NADP+ + NADH + H+ (R13176, EC 7.1.1.1). Catalysed by proton-translocating NAD(P)+ transhydrogenase: NNT (118156753).
  dGDP <=> dGTP. dGTP + Pyruvate <=> dGDP + Phosphoenolpyruvate (R01858, EC 2.7.1.40). Catalysed by pyruvate kinase: PKM.
  dCDP <=> dCMP. ATP + dCMP <=> ADP + dCDP (R01665, EC 2.7.4.14). Catalysed by UMP-CMP kinase: CMPK1.
  L-Arginine <=> N(omega)-Hydroxyarginine. L-Arginine + Oxygen + NADPH + H+ <=> N(omega)-Hydroxyarginine + NADP+ + H2O (R00558, EC 1.14.13.39). Catalysed by nitric-oxide synthase, brain: NOS1 (118174805); nitric-oxide synthase, inducible: NOS2 (118176455).
  N(omega)-Hydroxyarginine <=> Nitric oxide. NADPH + 2 N(omega)-Hydroxyarginine + 2 Oxygen + H+ <=> NADP+ + 2 Nitric oxide + 2 L-Citrulline + 2 H2O (R00111, EC 1.14.13.39). Catalysed by nitric-oxide synthase, brain: NOS1; nitric-oxide synthase, inducible: NOS2.
  4-Guanidinobutanoate <=> 4-Aminobutanoate. L-Arginine + 4-Aminobutanoate <=> L-Ornithine + 4-Guanidinobutanoate (R01989, EC 2.1.4.1). Catalysed by glycine amidinotransferase: GATM.
  4-Aminobutanoate <=> Homocarnosine. Homocarnosine + H2O <=> 4-Aminobutanoate + L-Histidine (R01992, EC 3.4.13.18, 3.4.13.20). Catalysed by beta-Ala-His dipeptidase: 118163056; cytosolic nonspecific dipeptidase: CNDP2.
  D-Arginine <=> 5-Guanidino-2-oxopentanoate. D-Arginine + H2O + Oxygen <=> 5-Guanidino-2-oxopentanoate + Ammonia + Hydrogen peroxide (R02923, EC 1.4.3.3). Catalysed by D-amino-acid oxidase: DAO.
  L-Citrulline <=> L-Arginine. 2 L-Arginine + 4 Oxygen + 3 NADPH + 3 H+ <=> 2 Nitric oxide + 2 L-Citrulline + 3 NADP+ + 4 H2O (R00557, EC 1.14.13.39). Catalysed by nitric-oxide synthase, brain: NOS1; nitric-oxide synthase, inducible: NOS2.
  Pyridoxamine phosphate <=> Pyridoxamine. ATP + Pyridoxamine <=> ADP + Pyridoxamine phosphate (R02493, EC 2.7.1.35). Catalysed by pyridoxine kinase: PDXK.
  Pyridoxamine phosphate <=> Pyridoxamine. Pyridoxamine + Orthophosphate <=> Pyridoxamine phosphate + H2O (R02494, EC 3.1.3.74). Catalysed by pyridoxal phosphatase: PDXP; pyridoxal phosphate phosphatase PHOSPHO2: PHOSPHO2.
  D-Gluconic acid <=> 6-Phospho-D-gluconate. ATP + D-Gluconic acid <=> ADP + 6-Phospho-D-gluconate (R01737, EC 2.7.1.12). Catalysed by gluconokinase: IDNK (118155825).
  Pregnenolone <=> 3beta-Hydroxypregn-5-en-20-one sulfate. Pregnenolone + Sulfate <=> 3beta-Hydroxypregn-5-en-20-one sulfate + H2O (R08942, EC 3.1.6.2). Catalysed by steryl-sulfatase: STS.
  Pregnenolone <=> 3beta-Hydroxypregn-5-en-20-one sulfate. Pregnenolone + 3'-Phosphoadenylyl sulfate <=> 3beta-Hydroxypregn-5-en-20-one sulfate + Adenosine 3',5'-bisphosphate (R08978, EC 2.8.2.2). Catalysed by alcohol sulfotransferase: 118155491.
  11beta-Hydroxyandrost-4-ene-3,17-dione <=> Adrenosterone. 11beta-Hydroxyandrost-4-ene-3,17-dione + NADP+ <=> Adrenosterone + NADPH + H+ (R04758, EC 1.1.1.146). Catalysed by corticosteroid 11-beta-dehydrogenase isozyme 1: HSD11B1.
  Androstenedione <=> 5alpha-Androstane-3,17-dione. 5alpha-Androstane-3,17-dione + NADP+ <=> Androstenedione + NADPH + H+ (R10242, EC 1.3.1.22). Catalysed by 3-oxo-5-alpha-steroid 4-dehydrogenase 2: SRD5A2; 3-oxo-5-alpha-steroid 4-dehydrogenase 3 / polyprenol reductase: SRD5A3.
  Androsterone <=> Androsterone glucuronide. Androsterone + UDP-glucuronate <=> Androsterone glucuronide + UDP (R02478, EC 2.4.1.17). Catalysed by glucuronosyltransferase: 118169554.
  Dehydroepiandrosterone <=> Dehydroepiandrosterone sulfate. Dehydroepiandrosterone sulfate + H2O <=> Dehydroepiandrosterone + Sulfate (R03404, EC 3.1.6.2). Catalysed by steryl-sulfatase: STS.
  Dehydroepiandrosterone <=> Dehydroepiandrosterone sulfate. 3'-Phosphoadenylyl sulfate + Dehydroepiandrosterone <=> Adenosine 3',5'-bisphosphate + Dehydroepiandrosterone sulfate (R03405, EC 2.8.2.2). Catalysed by alcohol sulfotransferase: 118155491.
  Estrone <=> Estradiol-17beta. Estradiol-17beta + NAD+ <=> Estrone + NADH + H+ (R02352, EC 1.1.1.62). Catalysed by 17beta-estradiol 17-dehydrogenase: HSD17B1 (118178722); 17beta-estradiol 17-dehydrogenase / very-long-chain 3-oxoacyl-CoA reductase: HSD17B12 (118167850); 17beta-estradiol 17-dehydrogenase / 3alpha(17beta)-hydroxysteroid dehydrogenase (NAD+): HSD17B2.
  Estriol <=> 16alpha-Hydroxyestrone. Estriol + NAD+ <=> 16alpha-Hydroxyestrone + NADH + H+ (R04681, EC 1.1.1.62). Catalysed by 17beta-estradiol 17-dehydrogenase: HSD17B1; 17beta-estradiol 17-dehydrogenase / very-long-chain 3-oxoacyl-CoA reductase: HSD17B12; 17beta-estradiol 17-dehydrogenase / 3alpha(17beta)-hydroxysteroid dehydrogenase (NAD+): HSD17B2.
  Estriol <=> 16alpha-Hydroxyestrone. Estriol + NADP+ <=> 16alpha-Hydroxyestrone + NADPH + H+ (R04682, EC 1.1.1.62). Catalysed by 17beta-estradiol 17-dehydrogenase: HSD17B1; 17beta-estradiol 17-dehydrogenase / very-long-chain 3-oxoacyl-CoA reductase: HSD17B12; 17beta-estradiol 17-dehydrogenase / 3alpha(17beta)-hydroxysteroid dehydrogenase (NAD+): HSD17B2.
  Estrone <=> Estradiol-17beta. Estradiol-17beta + NADP+ <=> Estrone + NADPH + H+ (R02353, EC 1.1.1.62). Catalysed by 17beta-estradiol 17-dehydrogenase: HSD17B1; 17beta-estradiol 17-dehydrogenase / very-long-chain 3-oxoacyl-CoA reductase: HSD17B12; 17beta-estradiol 17-dehydrogenase / 3alpha(17beta)-hydroxysteroid dehydrogenase (NAD+): HSD17B2.
  Thymidine <=> dTMP. ATP + Thymidine <=> ADP + dTMP (R01567, EC 2.7.1.21). Catalysed by thymidine kinase: TK1 (118158051).
  dTMP <=> dTDP. dTDP + H2O <=> dTMP + Orthophosphate (R02092, EC 3.6.1.5). Catalysed by apyrase: ENTPD3, ENTPD1, 118175611, 118175612.
  dTDP <=> dTTP. dTTP + H2O <=> dTDP + Orthophosphate (R02095, EC 3.6.1.5). Catalysed by apyrase: ENTPD3, ENTPD1, 118175611, 118175612.
  dTTP <=> dTMP. dTTP + H2O <=> dTMP + Diphosphate (R11323, EC 3.6.1.9, 3.6.1.-). Catalysed by ectonucleotide pyrophosphatase/phosphodiesterase family member 1/3: ENPP1, ENPP3; putative bifunctional nucleoside triphosphate pyrophosphatase / methyltransferase: ASMTL.
  Thymidine <=> dTMP. dTMP + H2O <=> Thymidine + Orthophosphate (R01569, EC 3.1.3.5, 3.1.3.89). Catalysed by 5'-nucleotidase: 118168553; 5'-deoxynucleotidase: HDDC2; 5'-nucleotidase: NT5E.
  iGb4-Cer + UDP-N-acetyl-D-galactosamine <=> (Gal)2 (GalNAc)2 (Glc)1 (Cer)1. UDP-N-acetyl-D-galactosamine + iGb4-Cer <=> UDP + G02977 (R11322, EC 2.4.1.88). Catalysed by globoside alpha-N-acetylgalactosaminyltransferase: GBGT1 (118175442).
  Thomsen-Friedenreich antigen <=> Sialyl T antigen. CMP-N-acetylneuraminate + Thomsen-Friedenreich antigen <=> CMP + Sialyl T antigen (R05913, EC 2.4.3.4). Catalysed by beta-galactoside alpha-2,3-sialyltransferase (sialyltransferase 4A): ST3GAL1 (118162261); beta-galactoside alpha-2,3-sialyltransferase (sialyltransferase 4B): ST3GAL2 (118172912).
  Sialyl T antigen <=> (Gal)1 (GalNAc)1 (Neu5Ac)2 (Ser/Thr)1. CMP-N-acetylneuraminate + Sialyl T antigen <=> CMP + G00027 (R05914, EC 2.4.3.3, 2.4.3.7). Catalysed by N-acetylgalactosaminide alpha-2,6-sialyltransferase (sialyltransferase 7D): ST6GALNAC4 (118157993); alpha-N-acetylgalactosaminide alpha-2,6-sialyltransferase (sialyltransferase 7B): ST6GALNAC2 (118175708).
  (GalNAc)1 (GlcNAc)1 (Ser/Thr)1 <=> (Gal)1 (GalNAc)1 (GlcNAc)1 (Ser/Thr)1. UDP-D-galactose + G00031 <=> UDP + G00032 (R07628, EC 2.4.1.-). Catalysed by beta-1,4-galactosyltransferase 5: B4GALT5.
  Biotin <=> Biotinyl-5'-AMP. ATP + Biotin <=> Diphosphate + Biotinyl-5'-AMP (R01074, EC 6.3.4.10, 6.3.4.11, 6.3.4.15, 6.3.4.9). Catalysed by biotin---protein ligase: HLCS (118160772).
  Biotinyl-5'-AMP <=> Holo-[carboxylase]. Biotinyl-5'-AMP + Apo-[carboxylase] <=> AMP + Holo-[carboxylase] (R05145, EC 6.3.4.10, 6.3.4.11, 6.3.4.15, 6.3.4.9). Catalysed by biotin---protein ligase: HLCS.
  HCO3- <=> CO2. HCO3- + H+ <=> CO2 + H2O (R10092, EC 4.2.1.1). Catalysed by carbonic anhydrase: 118175081; carbonic anhydrase 2: 118162077; carbonic anhydrase 4: CA4 (118176219).
  Maltose <=> D-Glucose. Maltose + H2O <=> 2 D-Glucose (R00028, EC 3.2.1.20). Catalysed by lysosomal alpha-glucosidase: 118174159, GAA; neutral alpha-glucosidase C: GANC.
  S-Adenosyl-L-homocysteine <=> S-Adenosyl-L-methionine. S-Adenosyl-L-methionine + Glycine <=> S-Adenosyl-L-homocysteine + Sarcosine (R00367, EC 2.1.1.20). Catalysed by glycine N-methyltransferase: GNMT (118165170).
  6-Pyruvoyltetrahydropterin <=> 6-Lactoyl-5,6,7,8-tetrahydropterin. 6-Lactoyl-5,6,7,8-tetrahydropterin + NADP+ <=> 6-Pyruvoyltetrahydropterin + NADPH + H+ (R04285, EC 1.1.1.184, 1.1.1.21). Catalysed by aldehyde reductase: 118178202; carbonyl reductase 1: 118160765.
  6-Lactoyl-5,6,7,8-tetrahydropterin <=> Tetrahydrobiopterin. Tetrahydrobiopterin + NADP+ <=> 6-Lactoyl-5,6,7,8-tetrahydropterin + NADPH + H+ (R01813, EC 1.1.1.153). Catalysed by sepiapterin reductase: SPR.
  Tetrahydrobiopterin <=> Dihydrobiopterin. Dihydrobiopterin + NADH + H+ <=> Tetrahydrobiopterin + NAD+ (R01793, EC 1.5.1.34). Catalysed by dihydropteridine reductase: QDPR (118166970).
  7,8-Dihydrobiopterin <=> Sepiapterin. 7,8-Dihydrobiopterin + NADP+ <=> Sepiapterin + NADPH + H+ (R02975, EC 1.1.1.153, 1.1.1.184). Catalysed by sepiapterin reductase: SPR; carbonyl reductase 1: 118160765.
  Tetrahydrobiopterin <=> Dihydrobiopterin. Dihydrobiopterin + NADPH + H+ <=> Tetrahydrobiopterin + NADP+ (R01794, EC 1.5.1.34). Catalysed by dihydropteridine reductase: QDPR.
  4a-Hydroxytetrahydrobiopterin <=> Dihydrobiopterin. 4a-Hydroxytetrahydrobiopterin <=> Dihydrobiopterin + H2O (R04734, EC 4.2.1.96). Catalysed by 4a-hydroxytetrahydrobiopterin dehydratase: PCBD1 (118168880), PCBD2 (118173798).
  Tetrahydrobiopterin <=> 4a-Hydroxytetrahydrobiopterin. L-Tryptophan + Tetrahydrobiopterin + Oxygen <=> 5-Hydroxy-L-tryptophan + 4a-Hydroxytetrahydrobiopterin (R07213, EC 1.14.16.4). Catalysed by tryptophan 5-monooxygenase: TPH2, 118167842.
  Tetrahydrobiopterin <=> 6-(1'-Hydroxy-2'-oxopropyl)-tetrahydropterin. Tetrahydrobiopterin + NADP+ <=> 6-(1'-Hydroxy-2'-oxopropyl)-tetrahydropterin + NADPH + H+ (R11764, EC 1.1.1.21). Catalysed by aldehyde reductase: 118178202.
  6-(1'-Hydroxy-2'-oxopropyl)-tetrahydropterin <=> 6-Pyruvoyltetrahydropterin. 6-(1'-Hydroxy-2'-oxopropyl)-tetrahydropterin + NADP+ <=> 6-Pyruvoyltetrahydropterin + NADPH + H+ (R11763, EC 1.1.1.153). Catalysed by sepiapterin reductase: SPR.
  Tetrahydrobiopterin <=> 7,8-Dihydrobiopterin. Tetrahydrobiopterin + NADP+ <=> 7,8-Dihydrobiopterin + NADPH + H+ (R11765, EC 1.5.1.3). Catalysed by dihydrofolate reductase: DHFR.
  N-Acetylneuraminate <=> N-Acetyl-D-mannosamine. N-Acetylneuraminate <=> N-Acetyl-D-mannosamine + Pyruvate (R01811, EC 4.1.3.3). Catalysed by N-acetylneuraminate lyase: NPL (118170870).
  Tyramine <=> 4-Hydroxyphenylacetaldehyde. Tyramine + H2O + Oxygen <=> 4-Hydroxyphenylacetaldehyde + Ammonia + Hydrogen peroxide (R02382, EC 1.4.3.21). Catalysed by primary-amine oxidase: 118178926, AOC3.
  Very-long-chain acyl-CoA <=> Very-long-chain trans-2,3-dehydroacyl-CoA. Very-long-chain acyl-CoA + NADP+ <=> Very-long-chain trans-2,3-dehydroacyl-CoA + NADPH + H+ (R10828, EC 1.3.1.93). Catalysed by very-long-chain enoyl-CoA reductase: TECR (118171100).
  1,3-Diaminopropane <=> 3-Aminopropanal. 1,3-Diaminopropane + Oxygen + H2O <=> 3-Aminopropanal + Ammonia + Hydrogen peroxide (R03139, EC 1.4.3.21). Catalysed by primary-amine oxidase: 118178926, AOC3.
  Sphinganine <=> Sphinganine 1-phosphate. ATP + Sphinganine <=> ADP + Sphinganine 1-phosphate (R02976, EC 2.7.1.91). Catalysed by sphingosine kinase: SPHK1.
  Ethanolamine phosphate <=> Acetaldehyde. Ethanolamine phosphate + H2O <=> Acetaldehyde + Ammonia + Orthophosphate (R00748, EC 4.2.3.2). Catalysed by ethanolamine-phosphate phospho-lyase: 118166089.
  Sphinganine <=> Dihydroceramide. Dihydroceramide + H2O <=> Fatty acid + Sphinganine (R06518, EC 3.5.1.23). Catalysed by dihydroceramidase: ACER3 (118169246); acid ceramidase: ASAH1; neutral ceramidase: 118169420.
  Sphinganine <=> Sphinganine 1-phosphate. Sphinganine 1-phosphate + H2O <=> Sphinganine + Orthophosphate (R06520, EC 3.1.3.4). Catalysed by phospholipid phosphatase: PLPP1, PLPP2, PLPP3; sphingosine-1-phosphate phosphatase 1: SGPP1 (118168022); sphingosine-1-phosphate phosphotase 2: SGPP2 (118171736).
  Phytosphingosine <=> Phytoceramide. Phytoceramide + H2O <=> Fatty acid + Phytosphingosine (R06528, EC 3.5.1.23). Catalysed by acid ceramidase: ASAH1; neutral ceramidase: 118169420.
  N-Acylsphingosine <=> Ceramide 1-phosphate. ATP + N-Acylsphingosine <=> ADP + Ceramide 1-phosphate (R01495, EC 2.7.1.138). Catalysed by ceramide kinase: CERK (118167838).
  N-Acylsphingosine <=> Sphingosine. Acyl-CoA + Sphingosine <=> CoA + N-Acylsphingosine (R01496, EC 2.3.1.297, 2.3.1.298, 2.3.1.299). Catalysed by sphingoid base N-stearoyltransferase: CERS1; very-long-chain ceramide synthase: CERS2, 118179180; very-long-chain ceramide synthase / ultra-long-chain ceramide synthase: CERS3.
  Sphingosine <=> Psychosine. UDP-alpha-D-galactose + Sphingosine <=> UDP + Psychosine (R01928, EC 2.4.1.47). Catalysed by ceramide galactosyltransferase: UGT8, 118169367.
  Sphingosine <=> Sphingosine 1-phosphate. Sphingosine 1-phosphate + H2O <=> Sphingosine + Orthophosphate (R06521, EC 3.1.3.4). Catalysed by phospholipid phosphatase: PLPP1, PLPP2, PLPP3; sphingosine-1-phosphate phosphatase 1: SGPP1; sphingosine-1-phosphate phosphotase 2: SGPP2.
  Sphingosine <=> Psychosine. Psychosine + H2O <=> D-Galactose + Sphingosine (R13179, EC 3.2.1.46). Catalysed by galactosylceramidase: GALC (118167732).
  N-Acylsphingosine <=> Glucosylceramide. Glucosylceramide + H2O <=> D-Glucose + N-Acylsphingosine (R01498, EC 3.2.1.45). Catalysed by non-lysosomal glucosylceramidase: GBA2 (118156262).
  N-Acylsphingosine <=> Sphingomyelin. Sphingomyelin + H2O <=> N-Acylsphingosine + Choline phosphate (R02541, EC 3.1.4.12). Catalysed by sphingomyelin phosphodiesterase: SMPD1 (118156802); sphingomyelin phosphodiesterase 2: SMPD2 (118178351); sphingomyelin phosphodiesterase 3: SMPD3 (118172558); sphingomyelin phosphodiesterase 4: SMPD4 (118175072); ectonucleotide pyrophosphatase/phosphodiesterase family member 7: ENPP7 (118158035).
  N-Acylsphingosine <=> Galactosylceramide. Galactosylceramide + H2O <=> D-Galactose + N-Acylsphingosine (R03617, EC 3.2.1.46). Catalysed by galactosylceramidase: GALC.
  Galactosylceramide <=> GM4. Galactosylceramide + N-Acetylneuraminate <=> GM4 + H2O (R04018, EC 3.2.1.18). Catalysed by sialidase-2/3/4: NEU4 (118171327), NEU2 (118171750).
  Galactosylceramide <=> Sulfatide. Sulfatide + H2O <=> Galactosylceramide + Sulfate (R04856, EC 3.1.6.8). Catalysed by arylsulfatase A: ARSA (118156863).
  N-Acylsphingosine <=> Ceramide 1-phosphate. Ceramide 1-phosphate + H2O <=> N-Acylsphingosine + Orthophosphate (R06522, EC 3.1.3.4). Catalysed by phospholipid phosphatase: PLPP1, PLPP2, PLPP3; sphingosine-1-phosphate phosphatase 1: SGPP1; sphingosine-1-phosphate phosphotase 2: SGPP2.
  N-Acylsphingosine <=> Sphingomyelin. N-Acylsphingosine + Phosphatidylcholine <=> Sphingomyelin + 1,2-Diacyl-sn-glycerol (R08969, EC 2.7.8.27). Catalysed by sphingomyelin synthase / ceramide phosphoethanolamine synthase / phosphatidylethanolamine phospholipase C: SGMS2 (118165781), SGMS1 (118169435).
  S-(Hydroxymethyl)glutathione <=> S-Formylglutathione. S-(Hydroxymethyl)glutathione + NAD+ <=> S-Formylglutathione + NADH + H+ (R06983, EC 1.1.1.284). Catalysed by S-(hydroxymethyl)glutathione dehydrogenase / alcohol dehydrogenase: 118166612.
  S-Formylglutathione <=> Formate. S-Formylglutathione + H2O <=> Formate + Glutathione (R00527, EC 3.1.2.12). Catalysed by S-formylglutathione hydrolase: ESD (118165047).
  (GlcNAc)2 (Man)5 (Asn)1 <=> (GlcNAc)3 (Man)5 (Asn)1. UDP-N-acetyl-D-glucosamine + G00012 <=> UDP + G00013 (R05983, EC 2.4.1.101). Catalysed by alpha-1,3-mannosyl-glycoprotein beta-1,2-N-acetylglucosaminyltransferase: MGAT1 (118175181).
  (GalNAc)2 (GlcA)1 (S)2 <=> DWA-2. G12336 + H2O <=> DWA-2 + N-Acetylgalactosamine 4-sulfate (R07825, EC 3.2.1.35). Catalysed by hyaluronoglucosaminidase: HYAL3, HYAL2, HYAL1, 118175252, 118178717.
  Molybdoenzyme molybdenum cofactor <=> Thio-molybdenum cofactor. Molybdoenzyme molybdenum cofactor + L-Cysteine + Reduced acceptor + H+ <=> Thio-molybdenum cofactor + L-Alanine + H2O + Acceptor (R11583, EC 2.8.1.9). Catalysed by molybdenum cofactor sulfurtransferase: MOCOS (118161746).
  Dopamine <=> 3,4-Dihydroxyphenylacetaldehyde. Dopamine + H2O + Oxygen <=> 3,4-Dihydroxyphenylacetaldehyde + Ammonia + Hydrogen peroxide (R04300, EC 1.4.3.21). Catalysed by primary-amine oxidase: 118178926, AOC3.
  Dopamine <=> 3-Methoxytyramine. S-Adenosyl-L-methionine + Dopamine <=> S-Adenosyl-L-homocysteine + 3-Methoxytyramine (R04301, EC 2.1.1.6). Catalysed by catechol O-methyltransferase: 118159698, COMT (118174723).
  3-Methoxy-4-hydroxyphenylacetaldehyde <=> Homovanillate. 3-Methoxy-4-hydroxyphenylacetaldehyde + NAD+ + H2O <=> Homovanillate + NADH + H+ (R04888, EC 1.2.1.5). Catalysed by aldehyde dehydrogenase (NAD(P)+): 118157327.
  Homovanillate <=> 3,4-Dihydroxyphenylacetate. S-Adenosyl-L-methionine + 3,4-Dihydroxyphenylacetate <=> S-Adenosyl-L-homocysteine + Homovanillate (R03304, EC 2.1.1.6). Catalysed by catechol O-methyltransferase: 118159698, COMT.
  3-Methoxy-4-hydroxyphenylacetaldehyde <=> Homovanillate. 3-Methoxy-4-hydroxyphenylacetaldehyde + NADP+ + H2O <=> Homovanillate + NADPH + H+ (R04889, EC 1.2.1.5). Catalysed by aldehyde dehydrogenase (NAD(P)+): 118157327.
  gamma-L-Glutamyl-L-cysteine <=> 5-Oxoproline + L-Cysteine (R02743, EC 4.3.2.9). Catalysed by gamma-glutamylcyclotransferase: GGCT (118162982).
  Propanoate <=> Propanoyl-CoA. ATP + Propanoate + CoA <=> AMP + Diphosphate + Propanoyl-CoA (R00925, EC 6.2.1.1, 6.2.1.17). Catalysed by acetyl-CoA synthetase: ACSS1, ACSS2; propionyl-CoA synthetase: ACSS3 (118173736).
  D-Tagatose 6-phosphate <=> D-Tagatose 1,6-bisphosphate. D-Tagatose 6-phosphate + ATP <=> D-Tagatose 1,6-bisphosphate + ADP (R03236, EC 2.7.1.11). Catalysed by 6-phosphofructokinase 1: PFKP, PFKL.
  D-Tagatose 6-phosphate <=> D-Tagatose 1,6-bisphosphate. CTP + D-Tagatose 6-phosphate <=> CDP + D-Tagatose 1,6-bisphosphate (R03237, EC 2.7.1.11). Catalysed by 6-phosphofructokinase 1: PFKP, PFKL.
  D-Tagatose 6-phosphate <=> D-Tagatose 1,6-bisphosphate. UTP + D-Tagatose 6-phosphate <=> UDP + D-Tagatose 1,6-bisphosphate (R03238, EC 2.7.1.11). Catalysed by 6-phosphofructokinase 1: PFKP, PFKL.
  D-Tagatose 6-phosphate <=> D-Tagatose 1,6-bisphosphate. ITP + D-Tagatose 6-phosphate <=> IDP + D-Tagatose 1,6-bisphosphate (R03239, EC 2.7.1.11). Catalysed by 6-phosphofructokinase 1: PFKP, PFKL.
  D-myo-Inositol 1,4,5-trisphosphate <=> 1D-myo-Inositol 1,4-bisphosphate. D-myo-Inositol 1,4,5-trisphosphate + H2O <=> 1D-myo-Inositol 1,4-bisphosphate + Orthophosphate (R03394, EC 3.1.3.56). Catalysed by inositol polyphosphate 5-phosphatase INPP5J/K: INPP5J, INPP5K.
  myo-Inositol 4-phosphate <=> myo-Inositol. myo-Inositol 4-phosphate + H2O <=> myo-Inositol + Orthophosphate (R01186, EC 3.1.3.25). Catalysed by myo-inositol-1(or 4)-monophosphatase: IMPA1, IMPA2.
  D-myo-Inositol 1,4,5-trisphosphate <=> 1D-myo-Inositol 1,3,4,5-tetrakisphosphate. 1D-myo-Inositol 1,3,4,5-tetrakisphosphate + H2O <=> D-myo-Inositol 1,4,5-trisphosphate + Orthophosphate (R03434, EC 3.1.3.62). Catalysed by multiple inositol-polyphosphate phosphatase / 2,3-bisphosphoglycerate 3-phosphatase: MINPP1.
  1D-myo-Inositol 1,3,4,5-tetrakisphosphate <=> 1D-myo-Inositol 1,3,4-trisphosphate. ATP + 1D-myo-Inositol 1,3,4-trisphosphate <=> ADP + 1D-myo-Inositol 1,3,4,5-tetrakisphosphate (R03428, EC 2.7.1.159). Catalysed by inositol-1,3,4-trisphosphate 5/6-kinase / inositol-tetrakisphosphate 1-kinase: ITPK1.
  D-myo-Inositol 1,4,5-trisphosphate <=> 1D-myo-Inositol 1,4,5,6-tetrakisphosphate. ATP + D-myo-Inositol 1,4,5-trisphosphate <=> ADP + 1D-myo-Inositol 1,4,5,6-tetrakisphosphate (R05800, EC 2.7.1.151). Catalysed by inositol-polyphosphate multikinase: IPMK.
  1D-myo-Inositol 1,4,5,6-tetrakisphosphate <=> 1D-myo-Inositol 1,3,4,5,6-pentakisphosphate. ATP + 1D-myo-Inositol 1,4,5,6-tetrakisphosphate <=> ADP + 1D-myo-Inositol 1,3,4,5,6-pentakisphosphate (R05801, EC 2.7.1.151). Catalysed by inositol-polyphosphate multikinase: IPMK.
  4-Aminobutyraldehyde <=> 4-Aminobutanoate. 4-Aminobutyraldehyde + NADP+ + H2O <=> 4-Aminobutanoate + NADPH + H+ (R01986, EC 1.2.1.3). Catalysed by aldehyde dehydrogenase (NAD+): ALDH2; aldehyde dehydrogenase family 9 member A1: ALDH9A1; aldehyde dehydrogenase family 7 member A1: ALDH7A1.
  4-Aminobutyraldehyde <=> 4-Aminobutanoate. 4-Aminobutyraldehyde + NAD+ + H2O <=> 4-Aminobutanoate + NADH + H+ (R02549, EC 1.2.1.3). Catalysed by aldehyde dehydrogenase (NAD+): ALDH2; aldehyde dehydrogenase family 9 member A1: ALDH9A1; aldehyde dehydrogenase family 7 member A1: ALDH7A1.
  N-Methylputrescine <=> 1-Methylpyrrolinium. N-Methylputrescine + Oxygen + H+ <=> 1-Methylpyrrolinium + Hydrogen peroxide + Ammonia (R04027, EC 1.4.3.21). Catalysed by primary-amine oxidase: 118178926, AOC3.
  Spermidine <=> Spermine. S-Adenosylmethioninamine + Spermidine <=> 5'-Methylthioadenosine + Spermine (R02869, EC 2.5.1.22). Catalysed by spermine synthase: SMS (118156511).
  5-Hydroxy-L-tryptophan <=> 5-Hydroxy-N-formylkynurenine. 5-Hydroxy-L-tryptophan + Oxygen <=> 5-Hydroxy-N-formylkynurenine (R02702, EC 1.13.11.52). Catalysed by indoleamine 2,3-dioxygenase: IDO2.
  L-Adrenaline <=> L-Metanephrine. S-Adenosyl-L-methionine + L-Adrenaline <=> S-Adenosyl-L-homocysteine + L-Metanephrine (R02920, EC 2.1.1.6). Catalysed by catechol O-methyltransferase: 118159698, COMT.
  3-Methoxy-4-hydroxyphenylglycolaldehyde <=> 3-Methoxy-4-hydroxymandelate. 3-Methoxy-4-hydroxyphenylglycolaldehyde + NAD+ + H2O <=> 3-Methoxy-4-hydroxymandelate + NADH + H+ (R04891, EC 1.2.1.5). Catalysed by aldehyde dehydrogenase (NAD(P)+): 118157327.
  3-Methoxy-4-hydroxyphenylglycolaldehyde <=> 3-Methoxy-4-hydroxymandelate. 3-Methoxy-4-hydroxyphenylglycolaldehyde + NADP+ + H2O <=> 3-Methoxy-4-hydroxymandelate + NADPH + H+ (R04892, EC 1.2.1.5). Catalysed by aldehyde dehydrogenase (NAD(P)+): 118157327.
  3,4-Dihydroxymandelaldehyde <=> 3,4-Dihydroxyphenylethyleneglycol. 3,4-Dihydroxyphenylethyleneglycol + NAD+ <=> 3,4-Dihydroxymandelaldehyde + NADH + H+ (R04880, EC 1.1.1.1). Catalysed by S-(hydroxymethyl)glutathione dehydrogenase / alcohol dehydrogenase: 118166612.
  3,4-Dihydroxyphenylethyleneglycol <=> 3-Methoxy-4-hydroxyphenylethyleneglycol. S-Adenosyl-L-methionine + 3,4-Dihydroxyphenylethyleneglycol <=> S-Adenosyl-L-homocysteine + 3-Methoxy-4-hydroxyphenylethyleneglycol (R04881, EC 2.1.1.6). Catalysed by catechol O-methyltransferase: 118159698, COMT.
  3,4-Dihydroxymandelaldehyde <=> 3,4-Dihydroxymandelate. 3,4-Dihydroxymandelaldehyde + NAD+ + H2O <=> 3,4-Dihydroxymandelate + NADH + H+ (R04882, EC 1.2.1.5). Catalysed by aldehyde dehydrogenase (NAD(P)+): 118157327.
  3,4-Dihydroxymandelate <=> 3-Methoxy-4-hydroxymandelate. S-Adenosyl-L-methionine + 3,4-Dihydroxymandelate <=> S-Adenosyl-L-homocysteine + 3-Methoxy-4-hydroxymandelate (R04887, EC 2.1.1.6). Catalysed by catechol O-methyltransferase: 118159698, COMT.
  3,4-Dihydroxymandelaldehyde <=> 3,4-Dihydroxymandelate. 3,4-Dihydroxymandelaldehyde + NADP+ + H2O <=> 3,4-Dihydroxymandelate + NADPH + H+ (R04883, EC 1.2.1.5). Catalysed by aldehyde dehydrogenase (NAD(P)+): 118157327.
  L-Noradrenaline <=> L-Normetanephrine. S-Adenosyl-L-methionine + L-Noradrenaline <=> S-Adenosyl-L-homocysteine + L-Normetanephrine (R02534, EC 2.1.1.6). Catalysed by catechol O-methyltransferase: 118159698, COMT.
  3'-Phosphoadenylyl sulfate <=> Adenylyl sulfate. 3'-Phosphoadenylyl sulfate + H2O <=> Adenylyl sulfate + Orthophosphate (R00508, EC 3.1.3.7). Catalysed by 3'(2'), 5'-bisphosphate nucleotidase: BPNT1 (118163707); Golgi-resident PAP phosphatase: BPNT2 (118161912).
  D-Galactose <=> Galactitol. D-Galactose + NADH + H+ <=> Galactitol + NAD+ (R01093, EC 1.1.1.21). Catalysed by aldehyde reductase: 118178202.
  D-Galactose <=> Galactitol. D-Galactose + NADPH + H+ <=> Galactitol + NADP+ (R01095, EC 1.1.1.21). Catalysed by aldehyde reductase: 118178202.
  UDP-alpha-D-galactose <=> Lactose. UDP-alpha-D-galactose + D-Glucose <=> UDP + Lactose (R00503, EC 2.4.1.22). Catalysed by beta-1,4-galactosyltransferase 1: B4GALT1; beta-1,4-galactosyltransferase 2: B4GALT2.
  Lactose <=> alpha-D-Glucose + D-Galactose. Lactose + H2O <=> alpha-D-Glucose + D-Galactose (R01678, EC 3.2.1.108, 3.2.1.23). Catalysed by lactase-phlorizin hydrolase: LCT (118170060); beta-galactosidase: GLB1.
  Raffinose <=> Sucrose. Raffinose + H2O <=> D-Galactose + Sucrose (R01103, EC 3.2.1.22). Catalysed by alpha-galactosidase: GLA (118166796).
  Melibiose <=> D-Glucose. Melibiose + H2O <=> D-Galactose + D-Glucose (R01101, EC 3.2.1.22). Catalysed by alpha-galactosidase: GLA.
  D-Gal alpha 1->6D-Gal alpha 1->6D-Glucose <=> D-Galactose. D-Gal alpha 1->6D-Gal alpha 1->6D-Glucose + H2O <=> D-Galactose + Melibiose (R05549, EC 3.2.1.22). Catalysed by alpha-galactosidase: GLA.
  Raffinose <=> Stachyose. Stachyose + H2O <=> Raffinose + D-Galactose (R03634, EC 3.2.1.22). Catalysed by alpha-galactosidase: GLA.
  1-Alkyl-2-acylglycerol <=> 1-Alkyl-2-acylglycerophosphoethanolamine. CDP-ethanolamine + 1-Alkyl-2-acylglycerol <=> CMP + 1-Alkyl-2-acylglycerophosphoethanolamine (R06364, EC 2.7.8.1). Catalysed by choline/ethanolamine phosphotransferase: CEPT1.
  sn-Glycerol 3-phosphate <=> Glycerone phosphate. sn-Glycerol 3-phosphate + NAD+ <=> Glycerone phosphate + NADH + H+ (R00842, EC 1.1.1.8). Catalysed by glycerol-3-phosphate dehydrogenase (NAD+): GPD1 (118155610), GPD1L (118161825), 118169700.
  sn-Glycerol 3-phosphate <=> Glycerol. ATP + Glycerol <=> ADP + sn-Glycerol 3-phosphate (R00847, EC 2.7.1.30). Catalysed by glycerol kinase: GK (118160956).
  sn-Glycerol 3-phosphate <=> Glycerone phosphate. sn-Glycerol 3-phosphate + FAD <=> Glycerone phosphate + FADH2 (R00848, EC 1.1.5.3). Catalysed by glycerol-3-phosphate dehydrogenase: GPD2 (118169674).
  Acylglycerone phosphate <=> O-Alkylglycerone phosphate. Acylglycerone phosphate + Long-chain alcohol <=> O-Alkylglycerone phosphate + Long-chain acid anion (R04311, EC 2.5.1.26). Catalysed by alkyldihydroxyacetonephosphate synthase: AGPS (118169743).
  1-Alkyl-2-acetyl-sn-glycerol <=> 2-Acetyl-1-alkyl-sn-glycero-3-phosphocholine. CDP-choline + 1-Alkyl-2-acetyl-sn-glycerol <=> CMP + 2-Acetyl-1-alkyl-sn-glycero-3-phosphocholine (R04321, EC 2.7.8.2). Catalysed by choline/ethanolamine phosphotransferase: CEPT1.
  2-Acetyl-1-alkyl-sn-glycero-3-phosphocholine <=> 1-Organyl-2-lyso-sn-glycero-3-phosphocholine. Acetyl-CoA + 1-Organyl-2-lyso-sn-glycero-3-phosphocholine <=> CoA + 2-Acetyl-1-alkyl-sn-glycero-3-phosphocholine (R03437, EC 2.3.1.67). Catalysed by lysophosphatidylcholine acyltransferase / lyso-PAF acetyltransferase: LPCAT1 (118161810), LPCAT2 (118172916).
  1-Organyl-2-lyso-sn-glycero-3-phosphocholine <=> 1-Radyl-2-acyl-sn-glycero-3-phosphocholine. Acyl-CoA + 1-Organyl-2-lyso-sn-glycero-3-phosphocholine <=> CoA + 1-Radyl-2-acyl-sn-glycero-3-phosphocholine (R03438, EC 2.3.1.23). Catalysed by lysophosphatidylcholine acyltransferase / lyso-PAF acetyltransferase: LPCAT1, LPCAT2.
  1-Organyl-2-lyso-sn-glycero-3-phosphocholine <=> 1-Radyl-2-acyl-sn-glycero-3-phosphocholine. 1-Radyl-2-acyl-sn-glycero-3-phosphocholine + H2O <=> 1-Organyl-2-lyso-sn-glycero-3-phosphocholine + Carboxylate (R07387, EC 3.1.1.4). Catalysed by phospholipase B1, membrane-associated: PLB1; cytosolic phospholipase A2: 118168529; calcium-independent phospholipase A2: PLA2G6.
  2-Acetyl-1-alkyl-sn-glycero-3-phosphocholine <=> 1-Organyl-2-lyso-sn-glycero-3-phosphocholine. 2-Acetyl-1-alkyl-sn-glycero-3-phosphocholine + H2O <=> 1-Organyl-2-lyso-sn-glycero-3-phosphocholine + Acetate (R04452, EC 3.1.1.47). Catalysed by platelet-activating factor acetylhydrolase IB subunit beta/gamma: PAFAH1B2 (118158275).
  1,2-Diacyl-sn-glycerol <=> Phosphatidate. ATP + 1,2-Diacyl-sn-glycerol <=> ADP + Phosphatidate (R02240, EC 2.7.1.107). Catalysed by diacylglycerol kinase (ATP): DGKQ (118155761), 118157674, 118157678, DGKB (118161899), DGKH (118164548), DGKZ (118167885), DGKD (118171339), DGKE (118175664), DGKI (118176214).
  N-Acetyl-D-glucosamine 6-phosphate <=> D-Glucosamine 6-phosphate. N-Acetyl-D-glucosamine 6-phosphate + H2O <=> D-Glucosamine 6-phosphate + Acetate (R02059, EC 3.5.1.25). Catalysed by N-acetylglucosamine-6-phosphate deacetylase: AMDHD2 (118174226).
  cis-4-Hydroxy-D-proline <=> 1-Pyrroline-4-hydroxy-2-carboxylate. cis-4-Hydroxy-D-proline + Oxygen <=> 1-Pyrroline-4-hydroxy-2-carboxylate + Hydrogen peroxide (R04221, EC 1.4.3.3). Catalysed by D-amino-acid oxidase: DAO.
  3-(Methylthio)propanoate <=> 1,2-Dihydroxy-5-(methylthio)pent-1-en-3-one. 1,2-Dihydroxy-5-(methylthio)pent-1-en-3-one + Oxygen <=> 3-(Methylthio)propanoate + Formate + CO (R07363, EC 1.13.11.53). Catalysed by 1,2-dihydroxy-3-keto-5-methylthiopentene dioxygenase: ADI1.
  Ethylene oxide <=> Ethylene glycol. Ethylene oxide + H2O <=> Ethylene glycol (R05842, EC 3.3.2.10). Catalysed by soluble epoxide hydrolase / lipid-phosphate phosphatase: EPHX2 (118165083).
  Phytic acid <=> 1-Diphosinositol pentakisphosphate. ATP + Phytic acid <=> ADP + 1-Diphosinositol pentakisphosphate (R05799, EC 2.7.4.24). Catalysed by inositol-hexakisphosphate/diphosphoinositol-pentakisphosphate 1-kinase: PPIP5K2 (118156365), PPIP5K1 (118172112).
